Universal-model-MNXref-all (YunliEricHsieh/IMIC): Reactions with no subsystem (part 171 of 226)
Organism: an organism or community that the file does not name
64337 reactions.

46982. MNXR162216_c
   1-9,12-octadecadienoyl-2-5,8,11,14,17-eicosapentaenoyl-sn-glycerol-3-phosphate + ethanolamine <-> Phosphatidylethanolamine(18:2(9Z,12Z)/20:5(5Z,8Z,11Z,14Z,17Z)) + H2O  (cytosol)

46983. MNXR162217_c
   1-9,12-octadecadienoyl-2-6,9,12-octadecatrienoyl-sn-glycerol-3-phosphate + ethanolamine <-> Phosphatidylethanolamine(18:2(9Z,12Z)/18:3(6Z,9Z,12Z)) + H2O  (cytosol)

46984. MNXR162220_c
   1-9,12-octadecadienoyl-2-tetradecanoyl-sn-glycerol-3-phosphate + ethanolamine <-> Phosphatidylethanolamine(18:2(9Z,12Z)/14:0) + H2O  (cytosol)

46985. MNXR162225_c
   1-tetradecanoyl-2-5,8,11,14-eicosatetraenoyl-sn-glycerol-3-phosphate + ethanolamine <-> Phosphatidylethanolamine(14:0/20:4(5Z,8Z,11Z,14Z)) + H2O  (cytosol)

46986. MNXR162227_c
   1-tetradecanoyl-2-5,8,11,14,17-eicosapentaenoyl-sn-glycerol-3-phosphate + ethanolamine <-> Phosphatidylethanolamine(14:0/20:5(5Z,8Z,11Z,14Z,17Z)) + H2O  (cytosol)

46987. MNXR162228_c
   1-tetradecanoyl-2-6,9,12-octadecatrienoyl-sn-glycerol-3-phosphate + ethanolamine <-> Phosphatidylethanolamine(14:0/18:3(6Z,9Z,12Z)) + H2O  (cytosol)

46988. MNXR162229_c
   1-tetradecanoyl-2-9-hexadecenoyl-sn-glycerol-3-phosphate + ethanolamine <-> Phosphatidylethanolamine(14:0/16:1(9Z)) + H2O  (cytosol)

46989. MNXR162230_c
   1-tetradecanoyl-2-9,12-octadecadienoyl-sn-glycerol-3-phosphate + ethanolamine <-> Phosphatidylethanolamine(14:0/18:2(9Z,12Z)) + H2O  (cytosol)

46990. MNXR162233_c
   1-tetradecanoyl-2-hexadecanoyl-sn-glycerol-3-phosphate + ethanolamine <-> Phosphatidylethanolamine(14:0/16:0) + H2O  (cytosol)

46991. MNXR162236_c
   1-9-octadecenoyl-2-5,8,11,14-eicosatetraenoyl-sn-glycerol-3-phosphate + ethanolamine <-> Phosphatidylethanolamine(18:1(9Z)/20:4(5Z,8Z,11Z,14Z)) + H2O  (cytosol)

46992. MNXR162248_c
   1-hexadecanoyl-2-4,7,10,13,16,19-docosahexaenoyl-sn-glycerol-3-phosphate + ethanolamine <-> Phosphatidylethanolamine(16:0/22:6(4Z,7Z,10Z,13Z,16Z,19Z)) + H2O  (cytosol)

46993. MNXR162250_c
   1-hexadecanoyl-2-6,9,12-octadecatrienoyl-sn-glycerol-3-phosphate + ethanolamine <-> Phosphatidylethanolamine(16:0/18:3(6Z,9Z,12Z)) + H2O  (cytosol)

46994. MNXR156268_c
   1,2-Diacyl-sn-glycerol(16:0/18:3(6Z,9Z,12Z)) + CDP-ethanolamine <-> Phosphatidylethanolamine(16:0/18:3(6Z,9Z,12Z)) + CMP  (cytosol)

46995. MNXR162251_c
   1-hexadecanoyl-2-9-hexadecenoyl-sn-glycerol-3-phosphate + ethanolamine <-> Phosphatidylethanolamine(16:0/16:1(9Z)) + H2O  (cytosol)

46996. MNXR156269_c
   1,2-Diacyl-sn-glycerol(16:0/16:1(9Z)) + CDP-ethanolamine <-> Phosphatidylethanolamine(16:0/16:1(9Z)) + CMP  (cytosol)

46997. MNXR162253_c
   1-hexadecanoyl-2-tetradecanoyl-sn-glycerol-3-phosphate + ethanolamine <-> Phosphatidylethanolamine(16:0/14:0) + H2O  (cytosol)

46998. MNXR156271_c
   1,2-Diacyl-sn-glycerol(16:0/14:0) + CDP-ethanolamine <-> Phosphatidylethanolamine(16:0/14:0) + CMP  (cytosol)

46999. MNXR162256_c
   1-hexadecanoyl-2-octadecanoyl-sn-glycerol-3-phosphate + ethanolamine <-> Phosphatidylethanolamine(16:0/18:0) + H2O  (cytosol)

47000. MNXR156273_c
   1,2-Diacyl-sn-glycerol(16:0/18:0) + CDP-ethanolamine <-> Phosphatidylethanolamine(16:0/18:0) + CMP  (cytosol)

47001. MNXR162257_c
   1-octadecanoyl-2-9,12,15-octadecatrienoyl-sn-glycerol-3-phosphate + ethanolamine <-> Phosphatidylethanolamine(18:0/18:3(9Z,12Z,15Z)) + H2O  (cytosol)

47002. MNXR156274_c
   1,2-Diacyl-sn-glycerol(18:0/18:3(9Z,12Z,15Z)) + CDP-ethanolamine <-> Phosphatidylethanolamine(18:0/18:3(9Z,12Z,15Z)) + CMP  (cytosol)

47003. MNXR162258_c
   1-octadecanoyl-2-5,8,11,14-eicosatetraenoyl-sn-glycerol-3-phosphate + ethanolamine <-> Phosphatidylethanolamine(18:0/20:4(5Z,8Z,11Z,14Z)) + H2O  (cytosol)

47004. MNXR156275_c
   1,2-Diacyl-sn-glycerol(18:0/20:4(5Z,8Z,11Z,14Z)) + CDP-ethanolamine <-> Phosphatidylethanolamine(18:0/20:4(5Z,8Z,11Z,14Z)) + CMP  (cytosol)

47005. MNXR162259_c
   1-octadecanoyl-2-4,7,10,13,16,19-docosahexaenoyl-sn-glycerol-3-phosphate + ethanolamine <-> Phosphatidylethanolamine(18:0/22:6(4Z,7Z,10Z,13Z,16Z,19Z)) + H2O  (cytosol)

47006. MNXR156276_c
   1,2-Diacyl-sn-glycerol(18:0/22:6(4Z,7Z,10Z,13Z,16Z,19Z)) + CDP-ethanolamine <-> Phosphatidylethanolamine(18:0/22:6(4Z,7Z,10Z,13Z,16Z,19Z)) + CMP  (cytosol)

47007. MNXR161020_c
   Phosphatidylethanolamine(18:0/22:6(4Z,7Z,10Z,13Z,16Z,19Z)) + H2O <-> (4Z,7Z,10Z,13Z,16Z,19Z)-docosahexaenoate + 1-octadecanoyl-sn-glycero-3-phosphoethanolamine  (cytosol)

47008. MNXR167966_c
   H(+) + 1-hexadecanoyl-sn-glycero-3-phosphocholine + (4Z,7Z,10Z,13Z,16Z,19Z)-docosahexaenoate <-> 1-hexadecanoyl-2-(4Z,7Z,10Z,13Z,16Z,19Z-docosahexaenoyl)-sn-glycero-3-phosphocholine + H2O  (cytosol)

47009. MNXR167927_c
   H(+) + hexadecanoate + 2-(4Z,7Z,10Z,13Z,16Z,19Z-docosahexaenoyl)-sn-glycero-3-phosphocholine <-> 1-hexadecanoyl-2-(4Z,7Z,10Z,13Z,16Z,19Z-docosahexaenoyl)-sn-glycero-3-phosphocholine + H2O  (cytosol)

47010. MNXR170261_c
   CDP-choline + 1-hexadecanoyl-2-(4Z,7Z,10Z,13Z,16Z,19Z-docosahexaenoyl)-sn-glycerol <-> H(+) + CMP + 1-hexadecanoyl-2-(4Z,7Z,10Z,13Z,16Z,19Z-docosahexaenoyl)-sn-glycero-3-phosphocholine  (cytosol)

47011. MNXR167985_c
   (14S)-hydroperoxy-(4Z,7Z,10Z,12E,16Z,19Z)-docosahexaenoate <-> (4Z,7Z,10Z,13Z,16Z,19Z)-docosahexaenoate + O2  (cytosol)

47012. MNXR168587_c
   diphosphate + (4Z,7Z,10Z,13Z,16Z,19Z)-docosahexaenoyl-CoA + AMP <-> ATP + (4Z,7Z,10Z,13Z,16Z,19Z)-docosahexaenoate + CoA  (cytosol)

47013. MNXR169622_c
   (10,17S)-dihydroperoxy-(4Z,7Z,11Z,13Z,15E,19Z)-docosahexaenoate <-> (4Z,7Z,10Z,13Z,16Z,19Z)-docosahexaenoate + 2 O2  (cytosol)

47014. MNXR169666_c
   (4Z,7Z,10Z,13Z,16Z,19Z)-docosahexaenoate + O2 <-> 10-hydroperoxy-(4Z,7Z,11E,13Z,16Z,19Z)-docosahexaenoate  (cytosol)

47015. MNXR171040_c
   H(+) + (4Z,7Z,10Z,13Z,16Z,19Z)-docosahexaenoate + glycerol <-> 1-(4Z,7Z,10Z,13Z,16Z,19Z-docosahexaenoyl)-glycerol + H2O  (cytosol)

47016. MNXR171836_c
   (4Z,7Z,10Z,13Z,16Z,19Z)-docosahexaenoate + O2 <-> (7S)-hydroperoxy-(4Z,8E,10Z,13Z,16Z,19Z)-docosahexaenoate  (cytosol)

47017. MNXR194314_c
   O2 + (7S)-hydroperoxy-(4Z,8E,10Z,13Z,16Z,19Z)-docosahexaenoate <-> (7S,14S)-dihydroperoxy-(4Z,8E,10Z,12E,16Z,19Z)-docosahexaenoate  (cytosol)

47018. MNXR194315_c
   O2 + (7S)-hydroperoxy-(4Z,8E,10Z,13Z,16Z,19Z)-docosahexaenoate <-> (7S,17S)-dihydroperoxy-(4Z,8E,10Z,13Z,15E,19Z)-docosahexaenoate  (cytosol)

47019. MNXR171981_c
   H(+) + a di-(4Z,7Z,10Z,13Z,16Z,19Z-docosahexaenoyl)-glycerol + (4Z,7Z,10Z,13Z,16Z,19Z)-docosahexaenoate <-> 1,2,3-(4Z,7Z,10Z,13Z,16Z,19Z-docosahexaenoyl)-glycerol + H2O  (cytosol)

47020. MNXR172771_c
   Reduced acceptor + (4Z,7Z,10Z,13Z,16Z,19Z)-docosahexaenoate + 2 O2 <-> Unknown + Acceptor + H2O  (cytosol)

47021. MNXR172695_c
   NADH + Unknown <-> (R)-1,2-Butanediol + NAD(+)  (cytosol)

47022. MNXR165708_c
   H(+) + NADH + keto-L-tagatose 6-phosphate <-> galactitol 1-phosphate + NAD(+)  (cytosol)

47023. MNXR165767_c
   NADH + aldono-1,5-lactone <-> an aldopyranose + NAD(+)  (cytosol)

47024. MNXR167185_c
   NADP(+) + an aldopyranose <-> NADPH + aldono-1,5-lactone  (cytosol)

47025. MNXR165917_c
   2 NADH + a long-chain fatty acid <-> a long-chain primary fatty alcohol + 2 NAD(+) + H2O  (cytosol)

47026. MNXR167156_c
   a long-chain primary fatty alcohol + 2 NADP(+) + CoA <-> a fatty acyl-CoA + 2 NADPH  (cytosol)

47027. MNXR167742_c
   N-acyl-4-hydroxyeicosasphinganine + CoA <-> a fatty acyl-CoA + (4R)-hydroxyeicosasphinganine  (cytosol)

47028. MNXR168513_c
   heptadecasphing-4-enine + a fatty acyl-CoA <-> CoA + N-tetracosenoyl-heptadecasphing-4-enine  (cytosol)

47029. MNXR167202_c
   tetracosenoyl-CoA + heptadecasphing-4-enine <-> H(+) + CoA + N-tetracosenoyl-heptadecasphing-4-enine  (cytosol)

47030. MNXR168561_c
   N-acylhexadecasphinganine + CoA <-> hexadecasphinganine + a fatty acyl-CoA  (cytosol)

47031. MNXR167086_c
   H(+) + 3-oxohexadecasphinganine + NADPH <-> NADP(+) + hexadecasphinganine  (cytosol)

47032. MNXR168258_c
   hexadecanoyl-CoA + hexadecasphinganine <-> H(+) + N-hexadecanoylhexadecasphinganine + CoA  (cytosol)

47033. MNXR167050_c
   H(+) + NADPH + 3-oxoisopentadecanoyl-CoA <-> NADP(+) + 3-hydroxyisopentadecanoyl-CoA  (cytosol)

47034. MNXR167056_c
   H(+) + (2E)-15-methylhexadecenoyl-CoA + NADPH <-> isoheptadecanoyl-coA + NADP(+)  (cytosol)

47035. MNXR167060_c
   2 H(+) + 3 O2 + 3 NADPH + 5alpha-cholest-7-en-3-one <-> 3 NADP(+) + (25S)-Delta7-dafachronate + 4 H2O  (cytosol)

47036. MNXR167087_c
   H(+) + 3-oxotetradecasphinganine + NADPH <-> tetradecasphinganine + NADP(+)  (cytosol)

47037. MNXR167157_c
   2 H(+) + (9Z)-octadecenoyl-CoA + 2 NADPH <-> 2 NADP(+) + CoA + (9Z)-octadecen-1-ol  (cytosol)

47038. MNXR167159_c
   2-methylsulfanyl-N(6)-(Delta(2)-isopentenyl)adenosine in tRNA + O2 + NADPH <-> 2-methylsulfanyl-N(6)-(cis-4-hydroxy-Delta(2)-isopentenyl)adenosine in tRNA + NADP(+) + H2O  (cytosol)

47039. MNXR167164_c
   2 H(+) + (9Z,12Z)-octadecadienoyl-CoA + 2 NADPH <-> (9Z,12Z)-octadecadien-1-ol + 2 NADP(+) + CoA  (cytosol)

47040. MNXR167860_c
   1-hexadecanoylglycerone 3-phosphate + (9Z,12Z)-octadecadien-1-ol <-> H(+) + hexadecanoate + 1-O-(9Z,12Z)-octadecadienylglycerone 3-phosphate  (cytosol)

47041. MNXR167540_c
   H(+) + hexadecanoate + 1-(9Z-octadecenoyl)-sn-glycero-3-phosphocholine <-> 1-(9Z-octadecenoyl)-2-hexadecanoyl-sn-glycero-3-phosphocholine + H2O  (cytosol)

47042. MNXR170079_c
   H(+) + 1-(9Z-octadecenoyl)-sn-glycero-3-phosphocholine + 1,2-diheptadecanoyl-sn-glycero-3-phospho-N-hexadecanoyl-ethanolamine <-> 1-(9Z-octadecenoyl)-2-hexadecanoyl-sn-glycero-3-phosphocholine + 1,2-diheptadecanoyl-sn-glycero-3-phosphoethanolamine  (cytosol)

47043. MNXR170080_c
   H(+) + 2-hexadecanoyl-sn-glycero-3-phosphocholine + 1,2-diheptadecanoyl-sn-glycero-3-phospho-N-(9Z-octadecenoyl)-ethanolamine <-> 1-(9Z-octadecenoyl)-2-hexadecanoyl-sn-glycero-3-phosphocholine + 1,2-diheptadecanoyl-sn-glycero-3-phosphoethanolamine  (cytosol)

47044. MNXR167738_c
   H(+) + hexadecanoate + glycerol <-> 1-hexadecanoylglycerol + H2O  (cytosol)

47045. MNXR167414_c
   (9Z)-octadecenoyl-CoA + 1-hexadecanoylglycerol <-> 2-(9Z-octadecenoyl)-3-hexadecanoyl-sn-glycerol + CoA  (cytosol)

47046. MNXR191837_c
   2 H(+) + 1-hexadecanoylglycerol + phosphocholine <-> 1-Palmitoylglycerophosphocholine + H2O  (cytosol)

47047. MNXR172076_c
   H(+) + 1-hexadecanoyl-2-(9Z,12Z-octadecadienoyl)-sn-glycero-3-phosphocholine + CoA <-> 1-Palmitoylglycerophosphocholine + (9Z,12Z)-octadecadienoyl-CoA  (cytosol)

47048. MNXR172660_c
   1-Palmitoyl-2-linolenoyl-sn-glycero-3-phosphocholine + CoA <-> (9Z,12Z,15Z)-octadecatrienoyl-CoA + 1-Palmitoylglycerophosphocholine  (cytosol)

47049. MNXR170653_c
   (9Z,12Z,15Z-octadecatrienoyl)-sn-glycero-3-phosphocholine + CoA <-> (9Z,12Z,15Z)-octadecatrienoyl-CoA + sn-glycerol 3-phosphocholine  (cytosol)

47050. MNXR170712_c
   (9Z,12Z,15Z)-octadecatrienoyl-CoA + 1-(9Z-octadecenoyl)-sn-glycero-3-phosphocholine <-> CoA + 1-(9Z-octadecaenoyl)-2-(9Z,12Z,15Z-octadecatrienoyl)-sn-glycero-3-phosphocholine  (cytosol)

47051. MNXR176397_c
   1-(9Z)-octadecaenoyl-2-(9Z,12Z)-octadecadienoyl-sn-glycero-3-phosphocholine <-> 1-(9Z-octadecaenoyl)-2-(9Z,12Z,15Z-octadecatrienoyl)-sn-glycero-3-phosphocholine  (cytosol)

47052. MNXR176398_c
   1-(9Z,12Z-octadecadienoyl)-2-(9Z,12Z,15Z-octadecatrienoyl)-sn-glycero-3-phosphocholine <-> 1-(9Z-octadecaenoyl)-2-(9Z,12Z,15Z-octadecatrienoyl)-sn-glycero-3-phosphocholine  (cytosol)

47053. MNXR187502_c
   2 FERRICYTOCHROME-B5 + 1-(9Z,12Z-octadecadienoyl)-2-(9Z,12Z,15Z-octadecatrienoyl)-sn-glycero-3-phosphocholine + 2 H2O <-> 2 FERROCYTOCHROME-B5 + O2 + 1-(9Z-octadecaenoyl)-2-(9Z,12Z,15Z-octadecatrienoyl)-sn-glycero-3-phosphocholine  (cytosol)

47054. MNXR186691_c
   fungisterol + 2 FERROCYTOCHROME-B5 + O2 <-> ergosta-5,7-dien-3betabeta-ol + 2 FERRICYTOCHROME-B5 + 2 H2O  (cytosol)

47055. MNXR186698_c
   Ceramide + 2 FERROCYTOCHROME-B5 + O2 <-> a (4E,8E)-4-sphinga-4,8-dienine ceramide + 2 FERRICYTOCHROME-B5 + 2 H2O  (cytosol)

47056. MNXR164787_c
   a (4E,8E)-4-sphinga-4,8-dienine ceramide + CoA <-> sphinga-(4E,8E)-dienine + an acyl-CoA  (cytosol)

47057. MNXR194475_c
   hexadecanoyl-CoA + sphinga-(4E,8E)-dienine <-> H(+) + N-hexadecanoylsphinga-(4E,8E)-dienine + CoA  (cytosol)

47058. MNXR194479_c
   tetracosanoyl-CoA + sphinga-(4E,8E)-dienine <-> H(+) + N-tetracosanoylsphinga-(4E,8E)-dienine + CoA  (cytosol)

47059. MNXR164785_c
   CoA + a (4E)-4-sphinga-4,8-dienine ceramide <-> an acyl-CoA + a sphinga-4,8-dienine  (cytosol)

47060. MNXR164786_c
   (4E,8Z)-4-sphinga-4,8-dienine ceramide + CoA <-> sphinga-(4E,8Z)-dienine + an acyl-CoA  (cytosol)

47061. MNXR194476_c
   hexadecanoyl-CoA + sphinga-(4E,8Z)-dienine <-> H(+) + N-hexadecanoylsphinga-(4E,8Z)-dienine + CoA  (cytosol)

47062. MNXR194477_c
   tetracosanoyl-CoA + sphinga-(4E,8Z)-dienine <-> H(+) + N-tetracosanoylsphinga-(4E,8Z)-dienine + CoA  (cytosol)

47063. MNXR164868_c
   1-(5Z,8Z,11Z,14Z-eicosatetraenoyl)-sn-glycero-3-phosphate + an acyl-CoA <-> CoA + a 1-arachidonoyl-2-acyl-sn-glycerol 3-phosphate  (cytosol)

47064. MNXR164869_c
   a 1-arachidonoyl-2-acyl-sn-glycerol 3-phosphate + H2O <-> a 1-arachidonoyl-2-acyl-sn-glycerol + phosphate  (cytosol)

47065. MNXR186700_c
   an (8Z,11Z,14Z)-icosatrienoyl-containing glycerolipid + 2 FERRICYTOCHROME-B5 + 2 H2O <-> an (11Z,14Z)-icosadienoyl-containing glycerolipid + 2 FERROCYTOCHROME-B5 + O2  (cytosol)

47066. MNXR187956_c
   an (11Z,14Z)-icosadienoyl-containing glycerolipid + CoA <-> RH + (11Z,14Z)-eicosadienoyl-CoA  (cytosol)

47067. MNXR184954_c
   2 O2- + Alcohols <-> RH + 2 O2 + H2O  (cytosol)

47068. MNXR185030_c
   CoA + Linoleoyl-[glycerolipid] <-> RH + (9Z,12Z)-octadecadienoyl-CoA  (cytosol)

47069. MNXR185487_c
   a [glycerolipid]-ricinoleate + CoA <-> (12R)-hydroxy-(9Z)-octadecenoyl-CoA + RH  (cytosol)

47070. MNXR119893_c
   a [glycerolipid]-ricinoleate + CoA <-> (12R)-hydroxy-(9Z)-octadecenoyl-CoA + a glycerolipid  (cytosol)

47071. MNXR170651_c
   (12R-hydroxy-9Z-octadecenoyl)-sn-glycero-3-phosphocholine + CoA <-> (12R)-hydroxy-(9Z)-octadecenoyl-CoA + sn-glycerol 3-phosphocholine  (cytosol)

47072. MNXR170741_c
   (12R)-hydroxy-(9Z)-octadecenoyl-CoA + 1,2-di-(12R-hydroxy-9Z-octadecenoyl)-sn-glycerol <-> CoA + 1,2,3-tri-(12R-hydroxy-9Z-octadecenoyl)-glycerol  (cytosol)

47073. MNXR187398_c
   (9Z)-octadecenoyl-CoA + 2 FERROCYTOCHROME-B5 + O2 <-> (12R)-hydroxy-(9Z)-octadecenoyl-CoA + 2 FERRICYTOCHROME-B5 + H2O  (cytosol)

47074. MNXR192560_c
   a 1-acyl-2-lyso-sn-glycero-3-phosphocholine + (12R)-hydroxy-(9Z)-octadecenoyl-CoA <-> 1-acyl-2-[(R)-12-hydroxyoleoyl]-sn-glycero-3-phosphocholine + CoA  (cytosol)

47075. MNXR192561_c
   2-Lysophosphatidylcholines + (12R)-hydroxy-(9Z)-octadecenoyl-CoA <-> 1-acyl-2-[(R)-12-hydroxyoleoyl]-sn-glycero-3-phosphocholine + CoA  (cytosol)

47076. MNXR186803_c
   1,2-di-(9Z-octadecenoyl)-sn-glycero-3-phosphocholine + 2 FERROCYTOCHROME-B5 + O2 <-> 2 FERRICYTOCHROME-B5 + 1-(9Z)-octadecaenoyl-2-(9Z,12Z)-octadecadienoyl-sn-glycero-3-phosphocholine + 2 H2O  (cytosol)

47077. MNXR186908_c
   (8Z,11Z,14Z,17Z)-eicosatetraenoyl-CoA + 2 FERRICYTOCHROME-B5 + 2 H2O <-> 2 FERROCYTOCHROME-B5 + (11Z,14Z,17Z)-icosa-11,14,17-trienoyl-CoA + O2  (cytosol)

47078. MNXR187001_c
   a (9Z,11E,13E)-octadecatrienoyl-containing glycerolipid + 2 FERRICYTOCHROME-B5 + 2 H2O <-> 2 FERROCYTOCHROME-B5 + O2 + Linoleoyl-[glycerolipid]  (cytosol)

47079. MNXR187021_c
   a (9Z)-octadec-9-en-12-ynoyl-containing glycerolipid + 2 FERRICYTOCHROME-B5 + 2 H2O <-> 2 FERROCYTOCHROME-B5 + O2 + Linoleoyl-[glycerolipid]  (cytosol)

47080. MNXR187095_c
   a [glycerolipid]-ricinoleate + 2 FERROCYTOCHROME-B5 + O2 <-> a [glycerolipid]-densipolate + 2 FERRICYTOCHROME-B5 + 2 H2O  (cytosol)

47081. MNXR187099_c
   6 FERRICYTOCHROME-B5 + 4alpha-carboxy-4beta-methyl-5alpha-cholest-7-ene-3beta-ol + 4 H2O <-> 6 FERROCYTOCHROME-B5 + 4,4-dimethyl-5alpha-cholest-7-en-3beta-ol + 3 O2  (cytosol)

47082. MNXR187226_c
   (6Z,9Z,12Z)-octadecatrienoyl-containing glycerolipid + 2 FERRICYTOCHROME-B5 + 2 H2O <-> 2 FERROCYTOCHROME-B5 + O2 + Linoleoyl-[glycerolipid]  (cytosol)

47083. MNXR187273_c
   4alpha-methylzymosterol + 2 FERROCYTOCHROME-B5 + O2 <-> 2 FERRICYTOCHROME-B5 + 4alpha-hydroxymethylzymosterol + H2O  (cytosol)

47084. MNXR187277_c
   4alpha-carboxy-ergosta-7,24(24(1))-dien-3beta-ol + 2 FERRICYTOCHROME-B5 + H2O <-> 4alpha-formyl-ergosta-7,24(24(1))-dien-3beta-ol + 2 FERROCYTOCHROME-B5 + O2  (cytosol)

47085. MNXR187386_c
   2 FERRICYTOCHROME-B5 + 4alpha-hydroxymethyl-4beta-methylzymosterol + H2O <-> 2 FERROCYTOCHROME-B5 + 4,4-dimethyl-5alpha-cholesta-8,24-dien-3beta-ol + O2  (cytosol)

47086. MNXR187456_c
   Ceramide + 2 FERRICYTOCHROME-B5 + 2 H2O <-> CPD3DJ-82 + 2 FERROCYTOCHROME-B5 + O2  (cytosol)

47087. MNXR177870_c
   Ceramides <-> CPD3DJ-82  (cytosol)

47088. MNXR177871_c
   CPD3DJ-82 + CoA <-> Fatty-Acyl-CoA + sphinganine  (cytosol)

47089. MNXR177031_c
   diphosphate + AMP + Fatty-Acyl-CoA <-> ATP + a long-chain fatty acid + CoA  (cytosol)

47090. MNXR176455_c
   all-trans-retinol + a long-chain fatty acid <-> Dietary-retinyl-esters + H2O  (cytosol)

47091. MNXR185408_c
   all-trans-retinol + Fatty-Acids <-> Dietary-retinyl-esters + H2O  (cytosol)

47092. MNXR186187_c
   CO2 + tridecyl group <-> hn + a long-chain fatty acid  (cytosol)

47093. MNXR173758_c
   hn + dinoflagellate oxyluciferin + H2O <-> O2 + dinoflagellate luciferin  (cytosol)

47094. MNXR164093_c
   Mg(2+) + dinoflagellate luciferin <-> chlorophyllide a + O2  (cytosol)

47095. MNXR151660_c
   pheophorbide a + Mg(2+) <-> chlorophyllide a  (cytosol)

47096. MNXR153190_c
   phytol + chlorophyllide a <-> chlorophyll a + H2O  (cytosol)

47097. MNXR151658_c
   pheophytin a + Mg(2+) <-> chlorophyll a  (cytosol)

47098. MNXR153194_c
   diphosphate + chlorophyll a <-> chlorophyllide a + phytyl diphosphate  (cytosol)

47099. MNXR135248_c
   diphosphate + Vitamin K <-> phytyl diphosphate + RING  (cytosol)

47100. MNXR135283_c
   diphosphate + (+)-alpha-tocopherol <-> phytyl diphosphate + RING  (cytosol)

47101. MNXR135358_c
   chlorophyllide a + phytyl diphosphate <-> diphosphate + bacteriochlorophyll  (cytosol)

47102. MNXR153197_c
   diphosphate + chlorophyll b <-> phytyl diphosphate + chlorophyllide b  (cytosol)

47103. MNXR171059_c
   2 diphosphate + (14E,18E)-lycopadiene + NADP(+) <-> H(+) + NADPH + 2 phytyl diphosphate  (cytosol)

47104. MNXR176996_c
   phytyl phosphate + Nucleoside-Triphosphates <-> Nucleoside-Diphosphates + phytyl diphosphate  (cytosol)

47105. MNXR174211_c
   Nucleoside-Diphosphates <-> phosphate  (cytosol)

47106. MNXR175608_c
   Nucleoside-Diphosphates + H2O <-> nucleoside 5'-phosphate + phosphate  (cytosol)

47107. MNXR174240_c
   nucleoside 5'-phosphate <-> H2O  (cytosol)

47108. MNXR174242_c
   RNase II degradation substrate mRNA <-> nucleoside 5'-phosphate  (cytosol)

47109. MNXR174244_c
   nucleoside 5'-phosphate <-> Oligonucleotides + H2O  (cytosol)

47110. MNXR174272_c
   Poly-A-Tails + H2O <-> Oligonucleotides  (cytosol)

47111. MNXR174274_c
   a mature 5S-rRNA + 2 Oligonucleotides <-> 5S-RRNA-Precursors + 2 H2O  (cytosol)

47112. MNXR187149_c
   Poly-U-Tails + H2O <-> Oligonucleotides  (cytosol)

47113. MNXR174246_c
   tRNA-Holder + nucleoside 5'-phosphate <-> tRNA-precursors  (cytosol)

47114. MNXR174266_c
   mature tRNA + SS-Oligoribonucleotides <-> tRNA-precursors + H2O  (cytosol)

47115. MNXR174273_c
   tRNA-Holder + Ribonucleotides <-> tRNA-precursors  (cytosol)

47116. MNXR174279_c
   5-hydroxyoligonucleotides + 3-phosphooligonucleotides <-> tRNA-precursors + H2O  (cytosol)

47117. MNXR184400_c
   All-tRNAs + Ribonucleotides <-> tRNA-precursors + H2O  (cytosol)

47118. MNXR185053_c
   tRNA-precursors + H2O <-> 3-Prime-Phosphate-Terminated-RNAs + 5Prime-OH-Terminated-RNAs  (cytosol)

47119. MNXR184927_c
   diphosphate + RNA-with-3-prime-pp-5-prime-G-cap <-> GTP + 3-Prime-Phosphate-Terminated-RNAs  (cytosol)

47120. MNXR185384_c
   diphosphate + GMP + RNA-Holder <-> GTP + 3-Prime-Phosphate-Terminated-RNAs + 5Prime-OH-Terminated-RNAs  (cytosol)

47121. MNXR186461_c
   RNA-3-prime-P-cyclase-L-lysine-guanylate + 3-Prime-Phosphate-Terminated-RNAs <-> RNA-with-3-prime-pp-5-prime-G-cap + Protein-Histidines  (cytosol)

47122. MNXR185368_c
   RNA-with-3-prime-pp-5-prime-G-cap <-> GMP + Cyclic-Phosphate-Terminated-RNAs  (cytosol)

47123. MNXR183539_c
   G-5-prime-PP-5-prime-DNA + 3-Hydroxy-Terminated-DNAs <-> GMP + a deoxyribonucleic acid  (cytosol)

47124. MNXR184710_c
   diphosphate + GMP + RNA-Holder <-> GTP + Cyclic-Phosphate-Terminated-RNAs + 5Prime-OH-Terminated-RNAs + H2O  (cytosol)

47125. MNXR185138_c
   2-Prime-Phosphate-Terminated-RNAs <-> Cyclic-Phosphate-Terminated-RNAs + H2O  (cytosol)

47126. MNXR186977_c
   RNA-Holder <-> Cyclic-Phosphate-Terminated-RNAs + 5Prime-OH-Terminated-RNAs  (cytosol)

47127. MNXR187285_c
   diphosphate + GMP + Cyclic-Phosphate-Terminated-RNAs <-> GTP + 3-Prime-Phosphate-Terminated-RNAs  (cytosol)

47128. MNXR186580_c
   RNA-Ligase-L-lysine-adenylate + 3-Prime-Phosphate-Terminated-RNAs <-> BCCP-monomers + RNA-with-3-prime-pp-5-prime-A-cap  (cytosol)

47129. MNXR184070_c
   BCCP-monomers + N-4-aminobutylidene-eIF5A-lysine <-> EIF5A-LYSINE + a [deoxyhypusine synthase]-N-(4-aminobutylidene)-lysine  (cytosol)

47130. MNXR176686_c
   EIF5A-LYSINE + a [deoxyhypusine synthase]-N-(4-aminobutylidene)-lysine <-> N-4-aminobutylidene-eIF5A-lysine + Protein-L-lysine  (cytosol)

47131. MNXR175666_c
   Protein-L-lysine + O2 + H2O <-> NH4(+) + (S)-2-amino-6-oxohexanoate residue + H2O2  (cytosol)

47132. MNXR166635_c
   2 oxidized + methylamine + H2O <-> 2 reduced + NH4(+) + formaldehyde  (cytosol)

47133. MNXR166849_c
   H(+) + 4-aminoimidazole + 2 H2O <-> N-formimidoylglycine + NH4(+)  (cytosol)

47134. MNXR167018_c
   NH4(+) + N-(cyanomethyl)glycine <-> iminodiacetonitrile + 2 H2O  (cytosol)

47135. MNXR167019_c
   NH4(+) + 3-oxocyclopentanecarboxylate <-> 3-oxocyclopentanecarbonitrile + 2 H2O  (cytosol)

47136. MNXR167022_c
   NH4(+) + 4-methoxy-4-oxo-3-phenylbutanoate <-> methyl 3-cyano-2-phenylpropanoate + 2 H2O  (cytosol)

47137. MNXR167129_c
   a 2-amino-4-hydroxypteridine + H2O <-> a 2,4-dihydroxypteridine + NH4(+)  (cytosol)

47138. MNXR167870_c
   H(+) + 2-amino-2-phenylacetonitrile + 2 H2O <-> NH4(+) + D-alpha-phenylglycine  (cytosol)

47139. MNXR168284_c
   adenosine(34) in tRNA + H2O <-> inosine(34) in tRNA + NH4(+)  (cytosol)

47140. MNXR168397_c
   L-glutaminyl-[protein] + an alkylamine <-> N(5)-alkyl-L-glutaminyl-[protein] + NH4(+)  (cytosol)

47141. MNXR168821_c
   an aliphatic nitrile + 2 H2O <-> NH4(+) + a carboxylate  (cytosol)

47142. MNXR169122_c
   [prokaryotic ubiquitin-like protein]-C-terminal-L-glutamate + NH4(+) <-> [prokaryotic ubiquitin-like protein]-C-terminal-L-glutamine + H2O  (cytosol)

47143. MNXR169542_c
   N-terminal L-aspartyl-[protein] + NH4(+) <-> N-terminal L-asparaginyl-[protein] + H2O  (cytosol)

47144. MNXR169583_c
   H(+) + chromopyrrolate + NH4(+) + 2 H2O <-> 2 2-iminio-3-(indol-3-yl)propanoate + H2O2  (cytosol)

47145. MNXR175864_c
   chromopyrrolate + NH4(+) <-> 2 2-iminio-3-(indol-3-yl)propanoate  (cytosol)

47146. MNXR176671_c
   CO2 + NH4(+) + protodeoxyviolaceinate <-> 2 2-iminio-3-(indol-3-yl)propanoate  (cytosol)

47147. MNXR169589_c
   a 2'-deoxycytidine in single-stranded DNA + H2O <-> a 2'-deoxyuridine in single-stranded DNA + NH4(+)  (cytosol)

47148. MNXR169593_c
   cytidine(8) in tRNA + H2O <-> uridine(8) in tRNA + NH4(+)  (cytosol)

47149. MNXR169594_c
   adenosine(37) in tRNA(Ala) + H2O <-> inosine(37) in tRNA(Ala) + NH4(+)  (cytosol)

47150. MNXR170113_c
   H(+) + pyridinestrone carboxylate + 2 H2O <-> NH4(+) + (2Z,10Z)-3-hydroxy-5,17-dioxo-4,5-secoestra-2,10-diene-3-oate  (cytosol)

47151. MNXR170977_c
   H(+) + carbamate + H2O <-> hydrogencarbonate + NH4(+)  (cytosol)

47152. MNXR175332_c
   Carboxybiotin-BCCP + ADP + phosphate <-> ATP + hydrogencarbonate + BCCP-dimers  (cytosol)

47153. MNXR179206_c
   propanoyl-CoA + ATP + hydrogencarbonate <-> ADP + (S)-2-Methyl-3-oxopropanoyl-CoA + phosphate  (cytosol)

47154. MNXR179308_c
   CO2 <-> hydrogencarbonate  (cytosol)

47155. MNXR180032_c
   carbamoyl phosphate + 3 ADP + phosphate <-> 2 ATP + hydrogencarbonate + NH4(+)  (cytosol)

47156. MNXR180387_c
   pyruvate + ATP + hydrogencarbonate <-> ADP + oxaloacetate  (cytosol)

47157. MNXR175372_c
   oxaloacetate + CITRATE-LYASE <-> Citrate-Lyase-Citryl-Forms  (cytosol)

47158. MNXR175373_c
   citrate + CITRATE-LYASE <-> acetate + Citrate-Lyase-Citryl-Forms  (cytosol)

47159. MNXR171145_c
   H(+) + acetate + catharanthine <-> dihydroprecondylocarpine acetate  (cytosol)

47160. MNXR171144_c
   H(+) + NADPH + precondylocarpine acetate <-> NADP(+) + dihydroprecondylocarpine acetate  (cytosol)

47161. MNXR167589_c
   octacosanoyl-CoA + NADP(+) <-> H(+) + (2E)-octacosenoyl-CoA + NADPH  (cytosol)

47162. MNXR167588_c
   (2E)-octacosenoyl-CoA + H2O <-> (3R)-hydroxyoctacosanoyl-CoA  (cytosol)

47163. MNXR167590_c
   (3R)-hydroxytriacontanoyl-CoA + NADP(+) <-> H(+) + 3-oxo-triacontanoyl-CoA + NADPH  (cytosol)

47164. MNXR167207_c
   H(+) + malonyl-CoA + octacosanoyl-CoA <-> CO2 + 3-oxo-triacontanoyl-CoA + CoA  (cytosol)

47165. MNXR167592_c
   H(+) + (2E)-triacontenoyl-CoA + NADPH <-> triacontanoyl-CoA + NADP(+)  (cytosol)

47166. MNXR164765_c
   triacontanoyl-CoA + H2O <-> H(+) + triacontanoate + CoA  (cytosol)

47167. MNXR164763_c
   omega-hydroxy-triacontanoate + an oxidized flavin + H2O <-> triacontanoate + a reduced flavin + O2  (cytosol)

47168. MNXR175284_c
   2 H(+) + NADH + triacontanoate <-> NAD(+) + triacontanal + H2O  (cytosol)

47169. MNXR181468_c
   H(+) + NADPH + triacontanal <-> NADP(+) + triacontan-1-ol  (cytosol)

47170. MNXR167593_c
   H(+) + (13Z)-3-oxodocosenoyl-CoA + NADPH <-> (3R)-hydroxy-(13Z)-docosenoyl-CoA + NADP(+)  (cytosol)

47171. MNXR167594_c
   (2E,13Z)-docosadienoyl-CoA + H2O <-> (3R)-hydroxy-(13Z)-docosenoyl-CoA  (cytosol)

47172. MNXR167595_c
   (13Z)-docosenoyl-CoA + NADP(+) <-> H(+) + (2E,13Z)-docosadienoyl-CoA + NADPH  (cytosol)

47173. MNXR167596_c
   H(+) + (15Z)-3-oxotetracosenoyl-CoA + NADPH <-> (3R)-hydroxy-(15Z)-tetracosenoyl-CoA + NADP(+)  (cytosol)

47174. MNXR167597_c
   (2E,15Z)-tetracosadienoyl-CoA + H2O <-> (3R)-hydroxy-(15Z)-tetracosenoyl-CoA  (cytosol)

47175. MNXR167598_c
   (15Z)-tetracosenoyl-CoA + NADP(+) <-> H(+) + (2E,15Z)-tetracosadienoyl-CoA + NADPH  (cytosol)

47176. MNXR167607_c
   (11Z,14Z,17Z,20Z)-hexacosatetraenoyl-CoA + NADP(+) <-> H(+) + (2E,11Z,14Z,17Z,20Z)-hexacosapentaenoyl-CoA + NADPH  (cytosol)

47177. MNXR167606_c
   (2E,11Z,14Z,17Z,20Z)-hexacosapentaenoyl-CoA + H2O <-> (3R)-hydroxy-(11Z,14Z,17Z,20Z)-hexacosatetraenoyl-CoA  (cytosol)

47178. MNXR167608_c
   H(+) + (13Z,16Z,19Z,22Z)-3-oxooctacosatetraenoyl-CoA + NADPH <-> (3R)-hydroxy-(13Z,16Z,19Z,22Z)-octacosatetraenoyl-CoA + NADP(+)  (cytosol)

47179. MNXR167609_c
   (2E,13Z,16Z,19Z,22Z)-octacosapentaenoyl-CoA + H2O <-> (3R)-hydroxy-(13Z,16Z,19Z,22Z)-octacosatetraenoyl-CoA  (cytosol)

47180. MNXR167610_c
   (13Z,16Z,19Z,22Z)-octacosatetraenoyl-CoA + NADP(+) <-> H(+) + (2E,13Z,16Z,19Z,22Z)-octacosapentaenoyl-CoA + NADPH  (cytosol)

47181. MNXR167611_c
   (3R)-hydroxy-(15Z,18Z,21Z,24Z)-triacontatetraenoyl-CoA + NADP(+) <-> H(+) + 3-oxo-(15Z,18Z,21Z,24Z)-triacontatetraenoyl-CoA + NADPH  (cytosol)

47182. MNXR167228_c
   H(+) + malonyl-CoA + (13Z,16Z,19Z,22Z)-octacosatetraenoyl-CoA <-> CO2 + 3-oxo-(15Z,18Z,21Z,24Z)-triacontatetraenoyl-CoA + CoA  (cytosol)

47183. MNXR167613_c
   (15Z,18Z,21Z,24Z)-triacontatetraenoyl-CoA + NADP(+) <-> H(+) + (2E,15Z,18Z,21Z,24Z)-triacontapentaenoyl-CoA + NADPH  (cytosol)

47184. MNXR167612_c
   (2E,15Z,18Z,21Z,24Z)-triacontapentaenoyl-CoA + H2O <-> (3R)-hydroxy-(15Z,18Z,21Z,24Z)-triacontatetraenoyl-CoA  (cytosol)

47185. MNXR167614_c
   (3R)-hydroxy-(17Z,20Z,23Z,26Z)-dotriacontatetraenoyl-CoA + NADP(+) <-> H(+) + 3-oxo-(17Z,20Z,23Z,26Z)-dotriacontatetraenoyl-CoA + NADPH  (cytosol)

47186. MNXR167229_c
   H(+) + malonyl-CoA + (15Z,18Z,21Z,24Z)-triacontatetraenoyl-CoA <-> CO2 + 3-oxo-(17Z,20Z,23Z,26Z)-dotriacontatetraenoyl-CoA + CoA  (cytosol)

47187. MNXR167616_c
   (17Z,20Z,23Z,26Z)-dotriacontatetraenoyl-CoA + NADP(+) <-> H(+) + (2E,17Z,20Z,23Z,26Z)-dotriacontapentaenoyl-CoA + NADPH  (cytosol)

47188. MNXR167615_c
   (2E,17Z,20Z,23Z,26Z)-dotriacontapentaenoyl-CoA + H2O <-> (3R)-hydroxy-(17Z,20Z,23Z,26Z)-dotriacontatetraenoyl-CoA  (cytosol)

47189. MNXR167617_c
   (3R)-hydroxy-(19Z,22Z,25Z,28Z)-tetratriacontatetraenoyl-CoA + NADP(+) <-> H(+) + 3-oxo-(19Z,22Z,25Z,28Z)-tetratriacontatetraenoyl-CoA + NADPH  (cytosol)

47190. MNXR167230_c
   H(+) + malonyl-CoA + (17Z,20Z,23Z,26Z)-dotriacontatetraenoyl-CoA <-> CO2 + 3-oxo-(19Z,22Z,25Z,28Z)-tetratriacontatetraenoyl-CoA + CoA  (cytosol)

47191. MNXR167619_c
   (19Z,22Z,25Z,28Z)-tetratriacontatetraenoyl-CoA + NADP(+) <-> H(+) + (2E,19Z,22Z,25Z,28Z)-tetratriacontapentaenoyl-CoA + NADPH  (cytosol)

47192. MNXR167618_c
   (2E,19Z,22Z,25Z,28Z)-tetratriacontapentaenoyl-CoA + H2O <-> (3R)-hydroxy-(19Z,22Z,25Z,28Z)-tetratriacontatetraenoyl-CoA  (cytosol)

47193. MNXR167620_c
   (3R)-hydroxy-(21Z,24Z,27Z,30Z)-hexatriacontatetraenoyl-CoA + NADP(+) <-> H(+) + 3-oxo-(21Z,24Z,27Z,30Z)-hexatriacontatetraenoyl-CoA + NADPH  (cytosol)

47194. MNXR167231_c
   H(+) + malonyl-CoA + (19Z,22Z,25Z,28Z)-tetratriacontatetraenoyl-CoA <-> CO2 + 3-oxo-(21Z,24Z,27Z,30Z)-hexatriacontatetraenoyl-CoA + CoA  (cytosol)

47195. MNXR167622_c
   (21Z,24Z,27Z,30Z)-hexatriacontatetraenoyl-CoA + NADP(+) <-> H(+) + (2E,21Z,24Z,27Z,30Z)-hexatriacontapentaenoyl-CoA + NADPH  (cytosol)

47196. MNXR167621_c
   (2E,21Z,24Z,27Z,30Z)-hexatriacontapentaenoyl-CoA + H2O <-> (3R)-hydroxy-(21Z,24Z,27Z,30Z)-hexatriacontatetraenoyl-CoA  (cytosol)

47197. MNXR167623_c
   (3R)-hydroxy-(23Z,26Z,29Z,32Z)-octatriacontatetraenoyl-CoA + NADP(+) <-> H(+) + 3-oxo-(23Z,26Z,29Z,32Z)-octatriacontatetraenoyl-CoA + NADPH  (cytosol)

47198. MNXR167232_c
   H(+) + malonyl-CoA + (21Z,24Z,27Z,30Z)-hexatriacontatetraenoyl-CoA <-> CO2 + 3-oxo-(23Z,26Z,29Z,32Z)-octatriacontatetraenoyl-CoA + CoA  (cytosol)

47199. MNXR167625_c
   H(+) + (2E,23Z,26Z,29Z,32Z)-octatriacontapentaenoyl-CoA + NADPH <-> (23Z,26Z,29Z,32Z)-octatriacontatetraenoyl-CoA + NADP(+)  (cytosol)

47200. MNXR167635_c
   (11Z,14Z,17Z,20Z,23Z)-hexacosapentaenoyl-CoA + NADP(+) <-> H(+) + (2E,11Z,14Z,17Z,20Z,23Z)-hexacosahexaenoyl-CoA + NADPH  (cytosol)

47201. MNXR167634_c
   (2E,11Z,14Z,17Z,20Z,23Z)-hexacosahexaenoyl-CoA + H2O <-> (3R)-hydroxy-(11Z,14Z,17Z,20Z,23Z)-hexacosapentaenoyl-CoA  (cytosol)

47202. MNXR167636_c
   (3R)-hydroxy-(13Z,16Z,19Z,22Z,25Z)-octacosapentaenoyl-CoA + NADP(+) <-> H(+) + 3-oxo-(13Z,16Z,19Z,22Z,25Z)-octacosapentaenoyl-CoA + NADPH  (cytosol)

47203. MNXR167208_c
   H(+) + malonyl-CoA + (11Z,14Z,17Z,20Z,23Z)-hexacosapentaenoyl-CoA <-> CO2 + 3-oxo-(13Z,16Z,19Z,22Z,25Z)-octacosapentaenoyl-CoA + CoA  (cytosol)

47204. MNXR167638_c
   (13Z,16Z,19Z,22Z,25Z)-octacosapentaenoyl-CoA + NADP(+) <-> H(+) + (2E,13Z,16Z,19Z,22Z,25Z)-octacosahexaenoyl-CoA + NADPH  (cytosol)

47205. MNXR167637_c
   (2E,13Z,16Z,19Z,22Z,25Z)-octacosahexaenoyl-CoA + H2O <-> (3R)-hydroxy-(13Z,16Z,19Z,22Z,25Z)-octacosapentaenoyl-CoA  (cytosol)

47206. MNXR167639_c
   (3R)-hydroxy-(15Z,18Z,21Z,24Z,27Z)-triacontapentaenoyl-CoA + NADP(+) <-> H(+) + 3-oxo-(15Z,18Z,21Z,24Z,27Z)-triacontapentaenoyl-CoA + NADPH  (cytosol)

47207. MNXR167211_c
   H(+) + malonyl-CoA + (13Z,16Z,19Z,22Z,25Z)-octacosapentaenoyl-CoA <-> CO2 + 3-oxo-(15Z,18Z,21Z,24Z,27Z)-triacontapentaenoyl-CoA + CoA  (cytosol)

47208. MNXR167641_c
   (15Z,18Z,21Z,24Z,27Z)-triacontapentaenoyl-CoA + NADP(+) <-> H(+) + (2E,15Z,18Z,21Z,24Z,27Z)-triacontahexaenoyl-CoA + NADPH  (cytosol)

47209. MNXR167640_c
   (2E,15Z,18Z,21Z,24Z,27Z)-triacontahexaenoyl-CoA + H2O <-> (3R)-hydroxy-(15Z,18Z,21Z,24Z,27Z)-triacontapentaenoyl-CoA  (cytosol)

47210. MNXR167642_c
   (3R)-hydroxy-(17Z,20Z,23Z,26Z,29Z)-dotriacontapentaenoyl-CoA + NADP(+) <-> H(+) + 3-oxo-(17Z,20Z,23Z,26Z,29Z)-dotriacontapentaenoyl-CoA + NADPH  (cytosol)

47211. MNXR167213_c
   H(+) + malonyl-CoA + (15Z,18Z,21Z,24Z,27Z)-triacontapentaenoyl-CoA <-> CO2 + 3-oxo-(17Z,20Z,23Z,26Z,29Z)-dotriacontapentaenoyl-CoA + CoA  (cytosol)

47212. MNXR167644_c
   (17Z,20Z,23Z,26Z,29Z)-dotriacontapentaenoyl-CoA + NADP(+) <-> H(+) + (2E,17Z,20Z,23Z,26Z,29Z)-dotriacontahexaenoyl-CoA + NADPH  (cytosol)

47213. MNXR167643_c
   (2E,17Z,20Z,23Z,26Z,29Z)-dotriacontahexaenoyl-CoA + H2O <-> (3R)-hydroxy-(17Z,20Z,23Z,26Z,29Z)-dotriacontapentaenoyl-CoA  (cytosol)

47214. MNXR167645_c
   (3R)-hydroxy-(19Z,22Z,25Z,28Z,31Z)-tetratriacontapentaenoyl-CoA + NADP(+) <-> H(+) + 3-oxo-(19Z,22Z,25Z,28Z,31Z)-tetratriacontapentaenoyl-CoA + NADPH  (cytosol)

47215. MNXR167215_c
   H(+) + malonyl-CoA + (17Z,20Z,23Z,26Z,29Z)-dotriacontapentaenoyl-CoA <-> CO2 + 3-oxo-(19Z,22Z,25Z,28Z,31Z)-tetratriacontapentaenoyl-CoA + CoA  (cytosol)

47216. MNXR167647_c
   (19Z,22Z,25Z,28Z,31Z)-tetratriacontapentaenoyl-CoA + NADP(+) <-> H(+) + (2E,19Z,22Z,25Z,28Z,31Z)-tetratriacontahexaenoyl-CoA + NADPH  (cytosol)

47217. MNXR167646_c
   (2E,19Z,22Z,25Z,28Z,31Z)-tetratriacontahexaenoyl-CoA + H2O <-> (3R)-hydroxy-(19Z,22Z,25Z,28Z,31Z)-tetratriacontapentaenoyl-CoA  (cytosol)

47218. MNXR167648_c
   (3R)-hydroxy-(21Z,24Z,27Z,30Z,33Z)-hexatriacontapentaenoyl-CoA + NADP(+) <-> H(+) + 3-oxo-(21Z,24Z,27Z,30Z,33Z)-hexatriacontapentaenoyl-CoA + NADPH  (cytosol)

47219. MNXR167218_c
   H(+) + malonyl-CoA + (19Z,22Z,25Z,28Z,31Z)-tetratriacontapentaenoyl-CoA <-> CO2 + 3-oxo-(21Z,24Z,27Z,30Z,33Z)-hexatriacontapentaenoyl-CoA + CoA  (cytosol)

47220. MNXR167650_c
   (21Z,24Z,27Z,30Z,33Z)-hexatriacontapentaenoyl-CoA + NADP(+) <-> H(+) + (2E,21Z,24Z,27Z,30Z,33Z)-hexatriacontahexaenoyl-CoA + NADPH  (cytosol)

47221. MNXR167649_c
   (2E,21Z,24Z,27Z,30Z,33Z)-hexatriacontahexaenoyl-CoA + H2O <-> (3R)-hydroxy-(21Z,24Z,27Z,30Z,33Z)-hexatriacontapentaenoyl-CoA  (cytosol)

47222. MNXR167651_c
   (3R)-hydroxy-(23Z,26Z,29Z,32Z,35Z)-octatriacontapentaenoyl-CoA + NADP(+) <-> H(+) + 3-oxo-(23Z,26Z,29Z,32Z,35Z)-octatriacontapentaenoyl-CoA + NADPH  (cytosol)

47223. MNXR167219_c
   H(+) + malonyl-CoA + (21Z,24Z,27Z,30Z,33Z)-hexatriacontapentaenoyl-CoA <-> CO2 + 3-oxo-(23Z,26Z,29Z,32Z,35Z)-octatriacontapentaenoyl-CoA + CoA  (cytosol)

47224. MNXR167653_c
   H(+) + (2E,23Z,26Z,29Z,32Z,35Z)-octatriacontahexaenoyl-CoA + NADPH <-> (23Z,26Z,29Z,32Z,35Z)-octatriacontapentaenoyl-CoA + NADP(+)  (cytosol)

47225. MNXR167658_c
   H(+) + (2E,8Z,11Z,14Z,17Z,20Z,23Z)-hexacosaheptaenoyl-CoA + NADPH <-> (8Z,11Z,14Z,17Z,20Z,23Z)-hexacosahexaenoyl-CoA + NADP(+)  (cytosol)

47226. MNXR167241_c
   H(+) + malonyl-CoA + (8Z,11Z,14Z,17Z,20Z,23Z)-hexacosahexaenoyl-CoA <-> CO2 + 3-oxo-(10Z,13Z,16Z,19Z,22Z,25Z)-octacosahexaenoyl-CoA + CoA  (cytosol)

47227. MNXR167659_c
   (3R)-hydroxy-(10Z,13Z,16Z,19Z,22Z,25Z)-octacosahexaenoyl-CoA + NADP(+) <-> H(+) + 3-oxo-(10Z,13Z,16Z,19Z,22Z,25Z)-octacosahexaenoyl-CoA + NADPH  (cytosol)

47228. MNXR167661_c
   (10Z,13Z,16Z,19Z,22Z,25Z)-octacosahexaenoyl-CoA + NADP(+) <-> H(+) + (2E,10Z,13Z,16Z,19Z,22Z,25Z)-octacosaheptaenoyl-CoA + NADPH  (cytosol)

47229. MNXR167660_c
   (2E,10Z,13Z,16Z,19Z,22Z,25Z)-octacosaheptaenoyl-CoA + H2O <-> (3R)-hydroxy-(10Z,13Z,16Z,19Z,22Z,25Z)-octacosahexaenoyl-CoA  (cytosol)

47230. MNXR167662_c
   (3R)-hydroxy-(12Z,15Z,18Z,21Z,24Z,27Z)-triacontahexaenoyl-CoA + NADP(+) <-> H(+) + 3-oxo-(12Z,15Z,18Z,21Z,24Z,27Z)-triacontahexaenoyl-CoA + NADPH  (cytosol)

47231. MNXR167242_c
   H(+) + malonyl-CoA + (10Z,13Z,16Z,19Z,22Z,25Z)-octacosahexaenoyl-CoA <-> CO2 + 3-oxo-(12Z,15Z,18Z,21Z,24Z,27Z)-triacontahexaenoyl-CoA + CoA  (cytosol)

47232. MNXR167664_c
   (12Z,15Z,18Z,21Z,24Z,27Z)-triacontahexaenoyl-CoA + NADP(+) <-> H(+) + (2E,12Z,15Z,18Z,21Z,24Z,27Z)-triacontaheptaenoyl-CoA + NADPH  (cytosol)

47233. MNXR167663_c
   (2E,12Z,15Z,18Z,21Z,24Z,27Z)-triacontaheptaenoyl-CoA + H2O <-> (3R)-hydroxy-(12Z,15Z,18Z,21Z,24Z,27Z)-triacontahexaenoyl-CoA  (cytosol)

47234. MNXR167665_c
   (3R)-hydroxy-(14Z,17Z,20Z,23Z,26Z,29Z)-dotriacontahexaenoyl-CoA + NADP(+) <-> H(+) + 3-oxo-(14Z,17Z,20Z,23Z,26Z,29Z)-dotriacontahexaenoyl-CoA + NADPH  (cytosol)

47235. MNXR167243_c
   H(+) + malonyl-CoA + (12Z,15Z,18Z,21Z,24Z,27Z)-triacontahexaenoyl-CoA <-> CO2 + 3-oxo-(14Z,17Z,20Z,23Z,26Z,29Z)-dotriacontahexaenoyl-CoA + CoA  (cytosol)

47236. MNXR167667_c
   (14Z,17Z,20Z,23Z,26Z,29Z)-dotriacontahexaenoyl-CoA + NADP(+) <-> H(+) + (2E,14Z,17Z,20Z,23Z,26Z,29Z)-dotriacontaheptaenoyl-CoA + NADPH  (cytosol)

47237. MNXR167666_c
   (2E,14Z,17Z,20Z,23Z,26Z,29Z)-dotriacontaheptaenoyl-CoA + H2O <-> (3R)-hydroxy-(14Z,17Z,20Z,23Z,26Z,29Z)-dotriacontahexaenoyl-CoA  (cytosol)

47238. MNXR167668_c
   (3R)-hydroxy-(16Z,19Z,22Z,25Z,28Z,31Z)-tetratriacontahexaenoyl-CoA + NADP(+) <-> H(+) + 3-oxo-(16Z,19Z,22Z,25Z,28Z,31Z)-tetratriacontahexaenoyl-CoA + NADPH  (cytosol)

47239. MNXR167244_c
   H(+) + malonyl-CoA + (14Z,17Z,20Z,23Z,26Z,29Z)-dotriacontahexaenoyl-CoA <-> CO2 + 3-oxo-(16Z,19Z,22Z,25Z,28Z,31Z)-tetratriacontahexaenoyl-CoA + CoA  (cytosol)

47240. MNXR167670_c
   (16Z,19Z,22Z,25Z,28Z,31Z)-tetratriacontahexaenoyl-CoA + NADP(+) <-> H(+) + (2E,16Z,19Z,22Z,25Z,28Z,31Z)-tetratriacontaheptaenoyl-CoA + NADPH  (cytosol)

47241. MNXR167669_c
   (2E,16Z,19Z,22Z,25Z,28Z,31Z)-tetratriacontaheptaenoyl-CoA + H2O <-> (3R)-hydroxy-(16Z,19Z,22Z,25Z,28Z,31Z)-tetratriacontahexaenoyl-CoA  (cytosol)

47242. MNXR167671_c
   (3R)-hydroxy-(18Z,21Z,24Z,27Z,30Z,33Z)-hexatriacontahexaenoyl-CoA + NADP(+) <-> H(+) + 3-oxo-(18Z,21Z,24Z,27Z,30Z,33Z)-hexatriacontahexaenoyl-CoA + NADPH  (cytosol)

47243. MNXR167245_c
   H(+) + malonyl-CoA + (16Z,19Z,22Z,25Z,28Z,31Z)-tetratriacontahexaenoyl-CoA <-> CO2 + 3-oxo-(18Z,21Z,24Z,27Z,30Z,33Z)-hexatriacontahexaenoyl-CoA + CoA  (cytosol)

47244. MNXR167673_c
   H(+) + (2E,18Z,21Z,24Z,27Z,30Z,33Z)-hexatriacontaheptaenoyl-CoA + NADPH <-> (18Z,21Z,24Z,27Z,30Z,33Z)-hexatriacontahexaenoyl-CoA + NADP(+)  (cytosol)

47245. MNXR167682_c
   (R)-3-hydroxy-(11Z)-octadecenoyl-CoA + NADP(+) <-> H(+) + 3-oxo-(11Z)-octadecenoyl-CoA + NADPH  (cytosol)

47246. MNXR189317_c
   H(+) + NADH + 3-oxo-(11Z)-octadecenoyl-CoA <-> (S)-3-hydroxy-(11Z)-octadecenoyl-CoA + NAD(+)  (cytosol)

47247. MNXR189315_c
   (2E,11Z)-octadecadienoyl-CoA + H2O <-> (S)-3-hydroxy-(11Z)-octadecenoyl-CoA  (cytosol)